EMBL GEMs Lactobacillus kunkeei MP2, a genome-scale metabolic model of Lactobacillus kunkeei MP2: subsystems with one or two reactions
The model file names no subsystems; reactions are grouped by the subsystem or pathway that their identifiers have in BiGG, VMH, KEGG or MetaCyc, so a group may be only a fragment of its pathway.

Aromatic Compounds Degradation, B Ketoadipate pathway
- Succinyl-CoA + 3-Oxoadipate => 3-Oxoadipyl-CoA + Succinate in the cytosol. 3-oxoadipate CoA-transferase (EC 2.8.3.6), no gene assigned.

Benzoate degradation
- Coenzyme A + 3-Oxoadipyl-CoA => Acetyl-CoA + Succinyl-CoA in the cytosol. 3-oxoadipyl-CoA thiolase (EC 2.3.1.174), encoded by WP_034530721.1.

Urea cycle and metabolism of amino groups
- 4-Aminobutanal + H2O + Nicotinamide adenine dinucleotide phosphate => 4-Aminobutanoate + 2 H+ + Nicotinamide adenine dinucleotide phosphate - reduced in the cytosol. 4-Aminobutyraldehyde:NAD+ oxidoreductase (EC 1.2.1.3), no gene assigned.

Lipids
- Acetyl-CoA + Dodecanoyl CoA n C120CoA <=> 3-Oxotetradecanoyl-CoA + Coenzyme A in the cytosol. Acetyl CoA C acyltransferase  dodecanoyl CoA, no gene assigned.
- Nicotinamide adenine dinucleotide + Dodecanoyl CoA n C120CoA <=> H+ + Nicotinamide adenine dinucleotide - reduced + Trans Dodec 2 enoyl CoA in the cytosol. Acyl CoA dehydrogenase  dodecanoyl CoA, no gene assigned.

Carbohydrate Metabolism
- (S)-2-Acetolactate + H+ => CO2 + R Acetoin in the cytosol. Acetolactate decarboxylase (EC 4.1.1.5), encoded by WP_034532268.1.

Valine, leucine, and isoleucine metabolism
- H+ + 2 Pyruvate => (S)-2-Acetolactate + CO2 in the cytosol. Acetolactate synthase (EC 2.2.1.6), no gene assigned.

Propanoate metabolism
- ATP + Coenzyme A + Propionate (n-C3:0) => AMP + Propanoyl-CoA + Diphosphate in the cytosol. Acetyl-CoA synthase (propionate) (EC 6.2.1.17), no gene assigned.
- ATP + Bicarbonate + Propanoyl-CoA => ADP + H+ + (S)-Methylmalonyl-CoA + Phosphate in the cytosol. Propionyl-CoA carboxylase (EC 6.4.1.3), no gene assigned.

Pyruvate Met
- Acetyl phosphate + H2O => Acetate + H+ + Phosphate in the cytosol. Acylphosphatase (2) (EC 3.6.1.7), encoded by WP_034530834.1.

Nucleotides
- DAMP + DATP <=> 2 DADP in the cytosol. Adenylate kinase (d form), encoded by WP_034531527.1.
- CMP + CTP <=> 2 CDP in the cytosol. Adenylate kinase, no gene assigned.

Purine metabolism (De novo)
- 5-amino-1-(5-phospho-D-ribosyl)imidazole + ATP + CO2 + H2O => 5-amino-1-(5-phospho-D-ribosyl)imidazole-4-carboxylate + ADP + 2 H+ + Phosphate in the cytosol. Phosphoribosylaminoimidazole carboxylase  ATP dependent, encoded by WP_034531298.1 and purE.

Glycerolipid metabolism
- D-Glyceraldehyde + H+ + Nicotinamide adenine dinucleotide phosphate - reduced => Glycerol + Nicotinamide adenine dinucleotide phosphate in the cytosol. Alcohol dehydrogenase  glycerol  NADP (EC 1.1.1.72), encoded by WP_034532334.1.

Redox Metabolism
- Formaldehyde + H2O + Nicotinamide adenine dinucleotide => Formate + 2 H+ + Nicotinamide adenine dinucleotide - reduced in the cytosol. Aldehyde dehydrogenase  formaldehyde  NAD (EC 1.2.1.46), encoded by WP_034530735.1.

Purine metabolism
- Allantoin [extracellular space] + H+ [extracellular space] <=> Allantoin [cytosol] + H+ [cytosol]. Allantoin transport in via proton symport, no gene assigned.
- ATP + Deoxyadenosine => ADP + DAMP + H+ in the cytosol. Deoxyadenosine kinase (EC 2.7.1.76), encoded by WP_034531249.1.

Methylglyoxal Metabolism
- Dihydroxyacetone phosphate => Methylglyoxal + Phosphate in the cytosol. Methylglyoxal synthase (EC 4.2.3.3), encoded by WP_034531561.1 (can also be spontaneous).
- H+ + Methylglyoxal + Nicotinamide adenine dinucleotide phosphate - reduced => Acetol + Nicotinamide adenine dinucleotide phosphate in the cytosol. Aldose reductase (methylglyoxal) (EC 1.1.1.-), encoded by K2W83_RS04470.

Urea cycle/amino group metabolism
- L-Arginine + H2O => Ornithine + Urea in the cytosol. Arginase (EC 3.5.3.1), no gene assigned.

ARG transport
- Ornithine [cytosol] + L-Arginine [extracellular space] <=> L-Arginine [cytosol] + Ornithine [extracellular space]. Arginine/ornithine antiporter, encoded by WP_034531769.1.

Aromatic Compound degradation
- ATP + Coenzyme A + 4 H+ + Benzoate => AMP + Diphosphate + Benzoyl-CoA in the cytosol. Benzoate CoA ligase (EC 6.2.1.25), no gene assigned.
- Coenzyme A + 4 H+ + O-Succinylbenzoyl-CoA <=> Succinyl-CoA + Benzoyl-CoA in the cytosol. Benzoylsuccinyl-CoA thiolase, no gene assigned.

Glycine, serine and threonine metabolism
- Betaine aldehyde + H2O + Nicotinamide adenine dinucleotide => Glycine betaine + 2 H+ + Nicotinamide adenine dinucleotide - reduced in the cytosol. Betaine-aldehyde dehydrogenase (EC 1.2.1.8), no gene assigned.

Other Amino Acid Metabolism
- Choline + Nicotinamide adenine dinucleotide => Betaine aldehyde + H+ + Nicotinamide adenine dinucleotide - reduced in the cytosol. Choline dehydrogenase (EC 1.1.1.1), no gene assigned.
- D-Alanine + H2O + O2 => Hydrogen peroxide + Ammonium + Pyruvate in the cytosol. D amino acid oxidase (EC 1.4.3.3), encoded by WP_034531135.1.

Secondary transporters
- H+ [extracellular space] + Chorismate [extracellular space] <=> Chorismate [cytosol] + H+ [cytosol]. Chorismate transport inout via proton symport, no gene assigned.

Folate biosynthesis
- Dihydroneopterin => Glycolaldehyde + 2 Amino 4 hydroxy 6 hydroxymethyl 7 8 dihydropteridine in the cytosol. Dihydroneopterin aldolase, no gene assigned.
- 4-Aminobenzoate + 2 Amino 4 hydroxy 6 hydroxymethyl 7 8 dihydropteridine => Dihydropteroate + H2O in the cytosol. Dihydropteroate synthase, no gene assigned.

Polyprenyl Metabolism
- Farnesyl diphosphate + 7 Isopentenyl diphosphate => 7 Diphosphate + All trans Decaprenyl diphosphate in the cytosol. Decaprenyl synthase (EC 2.5.1.91), no gene assigned.
- Isopentenyl diphosphate + All trans Decaprenyl diphosphate => Diphosphate + Undecaprenyl diphosphate in the cytosol. Undecaprenyl-diphosphate synthase, encoded by WP_034531686.1.

Fatty acid synthesis
- 3 H+ + Malonyl-[acyl-carrier protein] + 2 Nicotinamide adenine dinucleotide phosphate - reduced + Octadecanoyl-ACP (n-C18:0ACP) => Acyl carrier protein + CO2 + H2O + 2 Nicotinamide adenine dinucleotide phosphate + Eicosanoyl-ACP (n-C20:0) in the cytosol. Fatty acid biosynthesis (n-C20:0), no gene assigned.

Energy Metabolism
- 2 Fe3+ [extracellular space] + Ubiquinol [cytosol] => 2 Fe2+ [extracellular space] + 2 H+ [extracellular space] + Ubiquinone [cytosol]. Quinon:iron(III) oxidoreductase, no gene assigned.

Galactose metabolism
- Alpha-D-Galactose 1-phosphate + H+ + UTP <=> Diphosphate + UDPgalactose in the cytosol. Galactose 1 phosphate uridylyltransferase (EC 2.7.7.64), no gene assigned.

Glutamate metabolism
- ATP + L-Glutamate + Ammonium => ADP + L-Glutamine + H+ + Phosphate in the cytosol. Glutamine synthetase (EC 6.3.1.2), encoded by WP_034531055.1.
- 2-Oxoglutarate + L-Glutamine + H+ + Nicotinamide adenine dinucleotide - reduced => 2 L-Glutamate + Nicotinamide adenine dinucleotide in the cytosol. Glutamate synthase  NADH2 (EC 1.4.1.14), no gene assigned.

Glyoxylate Metabolism
- ATP + (R)-Glycerate => 3-Phospho-D-glycerate + ADP + H+ in the cytosol. Glycerate kinase (EC 2.7.1.31), no gene assigned.

Glyoxylate and dicarboxylate metabolism
- Glycolate + O2 => Glyoxylate + Hydrogen peroxide in the cytosol. Glycolate oxidase (EC 1.1.3.15), no gene assigned.
- Glycine + H2O + O2 => Glyoxylate + Hydrogen peroxide + Ammonium in the cytosol. Glycine oxidase (EC 1.4.3.19, 1.4.3.3), encoded by WP_034531135.1.

Glutathione metabolism
- 2 Reduced glutathione + Hydrogen peroxide => Oxidized glutathione + 2 H2O in the cytosol. Glutathione peridoxase (EC 1.11.1.9), encoded by WP_034531154.1.

Central Metabolism
- Butanoyl-CoA <=> Isobutyryl-CoA in the cytosol. Isobutyryl-CoA mutase (EC 5.4.99.13), no gene assigned.

Mannitol Metabolism
- Nicotinamide adenine dinucleotide + D-Mannitol => D-Fructose + H+ + Nicotinamide adenine dinucleotide - reduced in the cytosol. Mannitol dehydrogenase (fructose) (EC 1.1.1.67), encoded by K2W83_RS06990.
- Nicotinamide adenine dinucleotide + D-Mannitol <=> H+ + D-Mannose + Nicotinamide adenine dinucleotide - reduced in the cytosol. Mannitol dehydrogenase (EC 1.1.1.255), encoded by K2W83_RS06990.

Starch and sucrose metabolism
- Maltose + Phosphate => D-Glucose + Beta D Glucose 1 phosphate in the cytosol. Maltose phosphorylase (EC 2.4.1.8), encoded by WP_034530702.1.

Nicotinate and nicotinamide metabolism
- H+ + Nicotinate + 5-Phospho-alpha-D-ribose 1-diphosphate => Nicotinate D-ribonucleotide + Diphosphate in the cytosol. NAPRTase (EC 2.4.2.11), encoded by WP_034531871.1.

Biomass and maintenance functions
- ATP + H2O => ADP + H+ + Phosphate in the cytosol. Nucleoside-triphosphatase (ATP) (EC 3.6.4.9), encoded by WP_034531077.1 or WP_034531659.1 or WP_034532487.1.
- ATP + H2O => ADP + H+ + Phosphate in the cytosol. ATP maintenance requirement (EC 3.6.1.15, 3.6.1.3, 3.6.1.5), spontaneous (no gene).

Amino Acid Metabolism
- Glyceraldehyde 3-phosphate + L-Glutamine + Alpha-D-Ribose 5-phosphate => L-Glutamate + H+ + 3 H2O + Phosphate + Pyridoxal 5'-phosphate in the cytosol. Pyridoxal-5-phosphate synthase, no gene assigned.
- N2-Acetyl-L-ornithine + L-Glutamate <=> N-Acetyl-L-glutamate + Ornithine in the cytosol. Ornithine transacetylase (EC 2.3.1.35), no gene assigned.

Respiration
- ATP + Diphosphate => ADP + Inorganic triphosphate in the cytosol. Polyphosphate kinase, encoded by WP_051961160.1.

Vitamins and Cofactor Biosynthesis
- D-4'-Phosphopantothenate + CTP + L-Cysteine => N-((R)-4-Phosphopantothenoyl)-L-cysteine + CDP + H+ + Phosphate in the cytosol. Phosphopantothenate-cysteine ligase (EC 6.3.2.5), encoded by WP_034531071.1.

Histidine metabolism
- ATP + Alpha-D-Ribose 5-phosphate <=> AMP + H+ + 5-Phospho-alpha-D-ribose 1-diphosphate in the cytosol. Phosphoribosylpyrophosphate synthetase (EC 2.7.6.1), encoded by WP_034531771.1 or K2W83_RS01500.

Pyridoxine Metabolism
- 2 Hydrogen peroxide + Pyridoxamine => 2 H2O + Ammonium + 0.5 O2 + Pyridoxal in the cytosol. Pyridoxal oxidase (EC 1.4.3.5), no gene assigned.

Raffinose Metabolism
- H2O + Raffinose => D-Fructose + Melibiose in the cytosol. Raffinose hydrolyzing enzyme (EC 3.2.1.26), encoded by WP_051961013.1.

Pentose and glucuronate interconversions
- ATP + D-Ribulose => ADP + H+ + D-Ribulose 5-phosphate in the cytosol. RBK Dr (EC 2.7.1.16, 2.7.1.47), no gene assigned.

Fructose and mannose metabolism
- Nicotinamide adenine dinucleotide + D-Sorbitol => D-Fructose + H+ + Nicotinamide adenine dinucleotide - reduced in the cytosol. D sorbitol dehydrogenase  D fructose producing (EC 1.1.1.15), encoded by K2W83_RS06990.

Glycogen and sucrose metabolism
- D-Fructose 6-phosphate + UDPglucose => H+ + Sucrose 6-phosphate + UDP in the cytosol. Sucrose phosphate synthase (EC 2.4.1.14), no gene assigned.

Alanine, aspartate and glutamate metabolism
- Pyruvate + L-Serine <=> L-Alanine + Hydroxypyruvate in the cytosol. Serine-pyruvate aminotransferase (EC 2.6.1.51), no gene assigned.

Oxidoreduction of electron transfer metabolites
- H+ + Nicotinamide adenine dinucleotide phosphate - reduced + Succinyl-CoA <=> Coenzyme A + Nicotinamide adenine dinucleotide phosphate + Succinic semialdehyde in the cytosol. Succinyl-coA reductase (NADPH) (EC 1.2.1.76), no gene assigned.

SUC transport
- ATP [cytosol] + H2O [cytosol] + Sucrose [extracellular space] => ADP [cytosol] + H+ [cytosol] + Phosphate [cytosol] + Sucrose [cytosol]. Sucrose transport in via ABC transport, no gene assigned.

Sulfur metabolism
- 8 H+ + Sulfite + 3 Ferredoxin (reduced form 4:2) => 3 H2O + Hydrogen sulfide + 3 Ferredoxin (oxidized form 4:2) in the cytosol. Sulfite reductase (ferredoxin dependent), no gene assigned.

Thiamine metabolism
- H2O + Thiamin => 4-Amino-5-hydroxymethyl-2-methylpyrimidine + 4-Methyl-5-(2-hydroxyethyl)-thiazole + H+ in the cytosol. Thiaminase (EC 3.5.99.2), encoded by WP_034530711.1.

Tryptophan metabolism
- 2-Oxoglutarate + L-Tryptophan <=> L-Glutamate + Indolepyruvate in the cytosol. Tryptophan transaminase (EC 2.6.1.27), encoded by WP_034530562.1 or WP_034531987.1.

Aminosugar metabolism
- H2O + UDP-N-acetyl-D-glucosamine => N-Acetyl-D-mannosamine + H+ + UDP in the cytosol. UDP-N-acetyl-D-glucosamine 2-epimerase (Hydrolysis) (EC 5.1.3.7), encoded by WP_034531629.1.